Methionine and cysteine metabolism in Salmonella enterica subsp enterica serovar Enteritidis str 596866 70
Subsystem of AGORA2 Salmonella enterica subsp enterica serovar Enteritidis str 596866 70, a genome-scale metabolic model of Salmonella enterica subsp enterica serovar Enteritidis str 596866 70, version 2.01. It holds 20 reactions and 23 genes.

reaction | equation | compartment | EC | gene rule | PMID
5MTHCYST: Methyltransferase | 5 Methyltetrahydropteroyltri L glutamate + S-Adenosyl-L-homocysteine + H+ ⇌ S-Adenosyl-L-methionine + Tetrahydropteroyltri L glutamate | cytosol | 2.1.1.- | SEEE6670_RS24585 | -
AHCYSNS_r: S-adenosylhomocysteine nucleosidase reversible | S-Adenosyl-L-homocysteine + H2O ⇌ Adenine + S-Ribosyl-L-homocysteine | cytosol | 3.2.2.9 | SEEE6670_RS37815 and SEEE6670_RS37815 | -
RHCCE: S-ribosylhomocysteine cleavage enzyme | S-Ribosyl-L-homocysteine → 4,5-dihydroxy-2,3-pentanedione + L-homocysteine | cytosol | 4.4.1.21 | SEEE6670_RS33420 | -
CYSTS: Cystathionine Beta-Synthase | L-homocysteine + L-serine → L-cystathionine + H2O | cytosol | 4.2.1.22 | 910415.3.12_5.peg or 910415.3.23_7.peg or 910415.3.4528_7.peg | -
CYSTL: cystathionine b-lyase | L-cystathionine + H2O → L-homocysteine + Ammonium + Pyruvate | cytosol | 4.4.1.8 | 910415.3.1479_18.peg | -
METS: Methionine Synthase | 5-Methyltetrahydrofolate + L-homocysteine → H+ + L-methionine + 5,6,7,8-Tetrahydrofolate | cytosol | 2.1.1.13 | 910415.3.1236.peg | -
METAT: Methionine Adenosyltransferase | ATP + H2O + L-methionine → S-Adenosyl-L-methionine + phosphate + Diphosphate | cytosol | 2.5.1.6 | SEEE6670_RS30540 | -
METSOXR1r: L-methionine-S-oxide reductase, reversible | L-Methionine Sulfoxide + Reduced thioredoxin ⇌ H2O + L-methionine + Oxidized thioredoxin | cytosol | 1.8.4.13, 1.8.4.14 | SEEE6670_RS28795 | -
CYSS3r: cysteine synthase (Thiosulfate) | O-Acetyl-L-serine + Reduced thioredoxin + thiosulfate(2-) ⇌ Acetate + L-cysteine + H+ + Sulfite + Oxidized thioredoxin | cytosol | 2.5.1.47 | SEEE6670_RS24050 | -
CYSDS: Cysteine Desulfhydrase | L-cysteine + H2O → Hydrogen sulfide + Ammonium + Pyruvate | cytosol | 4.4.1.1 | SEEE6670_RS30890 | -
CYSS: cysteine synthase | O-Acetyl-L-serine + Hydrogen sulfide → Acetate + L-cysteine + H+ | cytosol | 2.5.1.47 | 910415.3.12_5.peg or 910415.3.23_7.peg or 910415.3.4528_7.peg | -
METB1: O-Acetyl-L-homoserine succinate-lyase (adding cysteine) | O-Acetyl-L-homoserine + L-cysteine → Acetate + L-cystathionine + H+ | cytosol | 2.5.1.48 | 910415.3.1837.peg | -
SHSL1r: O-succinylhomoserine lyase reversible | L-cysteine + O-Succinyl-L-homoserine ⇌ L-cystathionine + H+ + Succinate | cytosol | 4.2.99.9 | SEEE6670_RS32570 | -
SHSL4r: O-succinylhomoserine lyase (elimination), reversible | H2O + O-Succinyl-L-homoserine ⇌ 2-Oxobutanoate + H+ + Ammonium + Succinate | cytosol | 4.2.99.9 | SEEE6670_RS32570 | -
MTHPTGHM: 5 methyltetrahydropteroyltriglutamate homocysteine S methyltransferase | 5 Methyltetrahydropteroyltri L glutamate + L-homocysteine → L-methionine + Tetrahydropteroyltri L glutamate | cytosol | 2.1.1.14 | 910415.3.112_18.peg | -
HSST: homoserine O-succinyltransferase | L-homoserine + Succinyl-CoA → CoA + O-Succinyl-L-homoserine | cytosol | 2.3.1.46 | 910415.3.1244.peg | -
RE3009C | Phosphoadenosine phosphosulfate + Reduced thioredoxin → 2 H+ + adenosine 3,5-bismonophosphate(4-) + Sulfite + Oxidized thioredoxin | cytosol | - | SEEE6670_RS34045 and unknown gene | -
SERATi: Serine acetyltransferase (EC 2.3.1.30) | Acetyl-CoA + L-serine → O-Acetyl-L-serine + CoA | cytosol | 2.3.1.30 | 910415.3.3962_1.peg | -
UNK3: 2-keto-4-methylthiobutyrate transamination | 2-keto-4-methylthiobutyrate + L-glutamate → 2-Oxoglutarate + L-methionine | cytosol | 2.6.1.5, 2.6.1.57 | SEEE6670_RS44400 | -
r0060: L-Serine Ammonia-Lyase Ec:4.3.1.17 | L-serine → Ammonium + Pyruvate | cytosol | 4.3.1.17 | (SEEE6670_RS31285 or SEEE6670_RS39235 or SEEE6670_RS42040 or SEEE6670_RS29940) and (SEEE6670_RS39235 or SEEE6670_RS31285 or SEEE6670_RS29940 or SEEE6670_RS42040) | -